Fatty acid synthesis in Enterobacter hormaechei YT2 (part 2 of 2)
Subsystem of AGORA2 Enterobacter hormaechei YT2, a genome-scale metabolic model of Enterobacter hormaechei YT2, version 2.01. It holds 136 reactions and 13 genes.

68. 8-methyl-3-oxo-nonanoyl-ACPNADP+ oxidoreductase (3OAR8M9), EC 1.1.1.100
   8-methyl-3-oxo-nonanoyl-ACP + proton + Nicotinamide adenine dinucleotide phosphate - reduced ⇌ 8-methyl-3-hydroxy-nonanoyl-ACP + Nicotinamide adenine dinucleotide phosphate  (cytosol)
   Genes: g.25881.CDS.543 or g.25881.CDS.638 or g.25881.CDS.3316 or g.25881.CDS.1307

69. 8-methyl-trans-non-2-enoyl-ACPNAD+ oxidoreductase (A-specific) (EAR8M9x), EC 1.3.1.9
   8-methyl-trans-non-2-enoyl-ACP + proton + Nicotinamide adenine dinucleotide - reduced → 8-methyl-nonanoyl-ACP + Nicotinamide adenine dinucleotide  (cytosol)
   Genes: g.25881.CDS.1823

70. 8-methyl-nonanoyl-ACPmalonyl-[acyl-carrier-protein] C-acyltransferase (decarboxylating) (3OAS8M9), EC 2.3.1.41
   8-methyl-nonanoyl-ACP + proton + Malonyl-[acyl-carrier protein] → 10-methyl-3-oxo-undecanoyl-ACP + acyl carrier protein + Carbon dioxide  (cytosol)
   Genes: (g.25881.CDS.3088) and (g.25881.CDS.3131)

71. 10-methyl-3-oxo-undecanoyl-ACPNADP+ oxidoreductase (3OAR10M11), EC 1.1.1.100
   10-methyl-3-oxo-undecanoyl-ACP + proton + Nicotinamide adenine dinucleotide phosphate - reduced ⇌ 10-methyl-3-hydroxy-undecanoyl-ACP + Nicotinamide adenine dinucleotide phosphate  (cytosol)
   Genes: g.25881.CDS.638 or g.25881.CDS.543 or g.25881.CDS.3316 or g.25881.CDS.1307

72. 3-hydroxyacyl-CoA dehydratase (3-hydroxyisobutyryl-CoA) (ECOAH12), EC 4.2.1.17
   2-Methylprop-2-enoyl-CoA + Water → (S)-3-Hydroxyisobutyryl-CoA  (cytosol)
   Genes: g.25881.CDS.784 or g.25881.CDS.3727

73. 2-Methylprop-2-enoyl-CoA (2-Methylbut-2-enoyl-CoA) (ECOAH9), EC 4.2.1.17
   2-methylcrotonoyl-CoA(4-) + Water ⇌ (2S,3S)-3-hydroxy-2-methylbutanoyl-CoA(4-)  (cytosol)
   Genes: g.25881.CDS.3727 or g.25881.CDS.784

74. 3-hydroxyacyl-CoA dehydrogenase (2-Methylacetoacetyl-CoA) (HACD9), EC 1.1.1.35
   (2S,3S)-3-hydroxy-2-methylbutanoyl-CoA(4-) + Nicotinamide adenine dinucleotide ⇌ 2-methylacetoacetyl-CoA(4-) + proton + Nicotinamide adenine dinucleotide - reduced  (cytosol)
   Genes: ((g.25881.CDS.3727 or g.25881.CDS.784)) or ((g.25881.CDS.784 or g.25881.CDS.3727))

75. fatty-acid--CoA ligase (tetradecanoate) (FACOAL140)
   ATP + Coenzyme A + tetradecanoate (n-C14:0) ⇌ AMP + Diphosphate + Tetradecanoyl-CoA (n-C14:0CoA)  (cytosol)
   Genes: g.25881.CDS.1885

76. C160 Fatty Acid Activation (FACOAL160i), EC 6.2.1.3
   ATP + Coenzyme A + Hexadecanoate (n-C16:0) → AMP + Palmitoyl-CoA (n-C16:0CoA) + Diphosphate  (cytosol)
   Genes: g.25881.CDS.1885

77. Fatty-Acid- Coenzyme A Ligase (Hexadecenoate) (FACOAL161)
   ATP + Coenzyme A + Hexadecenoate (n-C16:1) ⇌ AMP + Hexadecenoyl-CoA (n-C16:1CoA) + Diphosphate  (cytosol)
   Genes: g.25881.CDS.1885

78. C180 Fatty Acid Activation (FACOAL180i), EC 6.2.1.3
   ATP + Coenzyme A + octadecanoate (n-C18:0) → AMP + Diphosphate + Stearoyl-CoA (n-C18:0CoA)  (cytosol)
   Genes: g.25881.CDS.1885

79. C181 Fatty Acid Activation (FACOAL181i), EC 6.2.1.3
   ATP + Coenzyme A + octadecenoate (n-C18:1) → AMP + Octadecenoyl-CoA (n-C18:1CoA) + Diphosphate  (cytosol)
   Genes: g.25881.CDS.1885

80. fatty-acid--CoA ligase (ANTEISO15) (FACOALAI15), EC 6.2.1.3
   ATP + Coenzyme A + Fatty acid (Anteiso-C15:0) ⇌ fa4coa,Anteiso-C15:0 CoA Anteisopentadecanoyl-CoA + AMP + Diphosphate  (cytosol)
   Genes: g.25881.CDS.1885

81. fatty-acid--CoA ligase (ANTEISO17) (FACOALAI17), EC 6.2.1.3
   ATP + Coenzyme A + Fatty acid (Anteiso-C17:0) ⇌ fa12coa,Anteiso-C17:0 CoA Anteisoheptadecanoyl-CoA + AMP + Diphosphate  (cytosol)
   Genes: g.25881.CDS.1885

82. fatty-acid--CoA ligase (ISO14) (FACOALI14), EC 6.2.1.3
   ATP + Coenzyme A + Fatty acid (Iso-C14:0) ⇌ AMP + fa1coa,Iso-C14:0 CoA Isotetradecanoyl-CoA + Diphosphate  (cytosol)
   Genes: g.25881.CDS.1885

83. fatty-acid--CoA ligase (ISO15) (FACOALI15), EC 6.2.1.3
   ATP + Coenzyme A + Fatty acid (Iso-C15:0) ⇌ AMP + fa3coa,Iso-C15:0 CoA Isopentadecanoyl-CoA + Diphosphate  (cytosol)
   Genes: g.25881.CDS.1885

84. fatty-acid--CoA ligase (ISO16) (FACOALI16), EC 6.2.1.3
   ATP + Coenzyme A + Fatty acid (iso-C16:0) ⇌ AMP + fa6coa,Iso-C16:0 CoA Isohexadecanoyl-CoA + Diphosphate  (cytosol)
   Genes: g.25881.CDS.1885

85. fatty-acid--CoA ligase (ISO17) (FACOALI17), EC 6.2.1.3
   ATP + Coenzyme A + Fatty acid (Iso-C17:0) ⇌ AMP + fa11coa, Iso-C17:0 CoA Isoheptadecanoyl-CoA + Diphosphate  (cytosol)
   Genes: g.25881.CDS.1885

86. 3-hydroxyacyl-CoA dehydrogenase (acetoacetyl-CoA) (HACD1), EC 1.1.1.35
   Acetoacetyl-CoA + proton + Nicotinamide adenine dinucleotide - reduced ⇌ (S)-3-hydroxybutanoyl-CoA(4-) + Nicotinamide adenine dinucleotide  (cytosol)
   Genes: ((g.25881.CDS.3727 or g.25881.CDS.784)) or ((g.25881.CDS.3727 or g.25881.CDS.784))

87. 3-hydroxyacyl-CoA dehydratase (3-hydroxybutanoyl-CoA) (ECOAH1), EC 4.2.1.17
   (S)-3-hydroxybutanoyl-CoA(4-) ⇌ crotonoyl-CoA(4-) + Water  (cytosol)
   Genes: g.25881.CDS.784 or g.25881.CDS.3727

88. 3-hydroxyacyl-CoA dehydrogenase (3-oxohexanoyl-CoA) (HACD2), EC 1.1.1.35
   3-Oxohexanoyl-CoA + proton + Nicotinamide adenine dinucleotide - reduced ⇌ (S)-3-Hydroxyhexanoyl-CoA + Nicotinamide adenine dinucleotide  (cytosol)
   Genes: ((g.25881.CDS.784 or g.25881.CDS.3727)) or ((g.25881.CDS.784 or g.25881.CDS.3727))

89. 3-hydroxyacyl-CoA dehydrogenase (3-oxooctanoyl-CoA) (HACD3), EC 1.1.1.35
   3-Oxooctanoyl-CoA + proton + Nicotinamide adenine dinucleotide - reduced ⇌ (S)-3-Hydroxyoctanoyl-CoA + Nicotinamide adenine dinucleotide  (cytosol)
   Genes: ((g.25881.CDS.3727 or g.25881.CDS.784)) or ((g.25881.CDS.3727 or g.25881.CDS.784))

90. 3-hydroxyacyl-CoA dehydratase (3-hydroxyoctanoyl-CoA) (ECOAH3), EC 4.2.1.17
   (S)-3-Hydroxyoctanoyl-CoA ⇌ Water + trans-Oct-2-enoyl-CoA  (cytosol)
   Genes: g.25881.CDS.784 or g.25881.CDS.3727

91. acyl-CoA dehydrogenase (octanoyl-CoA), reversed (ACOAD3rev), EC 1.3.8.7, 1.3.8.8
   proton + Nicotinamide adenine dinucleotide - reduced + trans-Oct-2-enoyl-CoA → Nicotinamide adenine dinucleotide + Octanoyl-CoA (n-C8:0CoA)  (cytosol)
   Genes: g.25881.CDS.2399

92. 3-hydroxyacyl-CoA dehydrogenase (3-oxodecanoyl-CoA) (HACD4), EC 1.1.1.35
   3-Oxodecanoyl-CoA + proton + Nicotinamide adenine dinucleotide - reduced ⇌ (S)-3-Hydroxydecanoyl-CoA + Nicotinamide adenine dinucleotide  (cytosol)
   Genes: ((g.25881.CDS.784 or g.25881.CDS.3727)) or ((g.25881.CDS.3727 or g.25881.CDS.784))

93. 3-hydroxyacyl-CoA dehydratase (3-hydroxydecanoyl-CoA) (ECOAH4), EC 4.2.1.17
   (S)-3-Hydroxydecanoyl-CoA ⇌ trans-Dec-2-enoyl-CoA + Water  (cytosol)
   Genes: g.25881.CDS.3727 or g.25881.CDS.784

94. acyl-CoA dehydrogenase (decanoyl-CoA), reversed (ACOAD4rev), EC 1.3.8.7, 1.3.8.8
   trans-Dec-2-enoyl-CoA + proton + Nicotinamide adenine dinucleotide - reduced → Decanoyl-CoA (n-C10:0CoA) + Nicotinamide adenine dinucleotide  (cytosol)
   Genes: g.25881.CDS.2399

95. 3-hydroxyacyl-CoA dehydrogenase (3-oxododecanoyl-CoA) (HACD5), EC 1.1.1.35
   3-Oxododecanoyl-CoA + proton + Nicotinamide adenine dinucleotide - reduced ⇌ (S)-3-Hydroxydodecanoyl-CoA + Nicotinamide adenine dinucleotide  (cytosol)
   Genes: ((g.25881.CDS.3727 or g.25881.CDS.784)) or ((g.25881.CDS.3727 or g.25881.CDS.784))

96. 3-hydroxyacyl-CoA dehydratase (3-hydroxydodecanoyl-CoA) (ECOAH5), EC 4.2.1.17
   (S)-3-Hydroxydodecanoyl-CoA ⇌ trans-Dodec-2-enoyl-CoA + Water  (cytosol)
   Genes: g.25881.CDS.784 or g.25881.CDS.3727

97. acyl-CoA dehydrogenase (dodecanoyl-CoA), reversed (ACOAD5rev), EC 1.3.8.7, 1.3.8.8
   trans-Dodec-2-enoyl-CoA + proton + Nicotinamide adenine dinucleotide - reduced → Dodecanoyl-CoA (n-C12:0CoA) + Nicotinamide adenine dinucleotide  (cytosol)
   Genes: g.25881.CDS.2399

98. 3-hydroxyacyl-CoA dehydrogenase (3-oxotetradecanoyl-CoA) (HACD6), EC 1.1.1.35
   3-Oxotetradecanoyl-CoA + proton + Nicotinamide adenine dinucleotide - reduced ⇌ (S)-3-Hydroxytetradecanoyl-CoA + Nicotinamide adenine dinucleotide  (cytosol)
   Genes: ((g.25881.CDS.784 or g.25881.CDS.3727)) or ((g.25881.CDS.784 or g.25881.CDS.3727))

99. 3-hydroxyacyl-CoA dehydratase (3-hydroxytetradecanoyl-CoA) (ECOAH6), EC 4.2.1.17
   (S)-3-Hydroxytetradecanoyl-CoA ⇌ Water + trans-Tetradec-2-enoyl-CoA  (cytosol)
   Genes: g.25881.CDS.3727 or g.25881.CDS.784

100. acyl-CoA dehydrogenase (tetradecanoyl-CoA), reversed (ACOAD6rev), EC 1.3.8.7, 1.3.8.8
   proton + Nicotinamide adenine dinucleotide - reduced + trans-Tetradec-2-enoyl-CoA → Nicotinamide adenine dinucleotide + Tetradecanoyl-CoA (n-C14:0CoA)  (cytosol)
   Genes: g.25881.CDS.2399

101. 3-hydroxyacyl-CoA dehydrogenase (3-oxohexadecanoyl-CoA) (HACD7), EC 1.1.1.35
   3-oxopalmitoyl-CoA(4-) + proton + Nicotinamide adenine dinucleotide - reduced ⇌ (S)-3-Hydroxyhexadecanoyl-CoA + Nicotinamide adenine dinucleotide  (cytosol)
   Genes: ((g.25881.CDS.784 or g.25881.CDS.3727)) or ((g.25881.CDS.3727 or g.25881.CDS.784))

102. 3-hydroxyacyl-CoA dehydratase (3-hydroxyhexadecanoyl-CoA) (ECOAH7), EC 4.2.1.17
   (S)-3-Hydroxyhexadecanoyl-CoA ⇌ Water + trans-Hexadec-2-enoyl-CoA  (cytosol)
   Genes: g.25881.CDS.3727 or g.25881.CDS.784

103. acyl-CoA dehydrogenase (hexadecanoyl-CoA), irreversible (ACOAD7i), EC 1.3.8.7, 1.3.8.8
   proton + trans-Hexadec-2-enoyl-CoA + Nicotinamide adenine dinucleotide - reduced → Nicotinamide adenine dinucleotide + Palmitoyl-CoA (n-C16:0CoA)  (cytosol)
   Genes: g.25881.CDS.2399

104. 3-hydroxyadipyl-CoA dehydrogenase (NADH) (HADPCOADH3), EC 1.1.1.35
   (3S)-3-Hydroxyadipyl-CoA + Nicotinamide adenine dinucleotide → proton + Nicotinamide adenine dinucleotide - reduced + 3-Oxoadipyl-CoA  (cytosol)
   Genes: ((g.25881.CDS.3727 or g.25881.CDS.784)) or ((g.25881.CDS.3727 or g.25881.CDS.784))

105. beta-ketoacyl-ACP synthase (KAS14), EC 2.3.1.41
   Acetyl-ACP + proton + Malonyl-[acyl-carrier protein] → acyl carrier protein + Acetoacetyl-ACP + Carbon dioxide  (cytosol)
   Genes: ((g.25881.CDS.3088) and (g.25881.CDS.3131)) or ((g.25881.CDS.358))

106. 3-oxoacyl-[acyl-carrier-protein] reductase (n-C4:0) (3OAR40), EC 1.1.1.100
   Acetoacetyl-ACP + proton + Nicotinamide adenine dinucleotide phosphate - reduced ⇌ (3R)-3-Hydroxyacyl-[acyl-carrier protein] + Nicotinamide adenine dinucleotide phosphate  (cytosol)
   Genes: g.25881.CDS.543 or g.25881.CDS.3316 or g.25881.CDS.638 or g.25881.CDS.1307

107. 3-hydroxyacyl-[acyl-carrier-protein] dehydratase (n-C4:0) (3HAD40), EC 4.2.1.59
   (3R)-3-Hydroxyacyl-[acyl-carrier protein] → But-2-enoyl-[acyl-carrier protein] + Water  (cytosol)
   Genes: g.25881.CDS.3206

108. enoyl-[acyl-carrier-protein] reductase (NADH) (n-C4:0) (EAR40x), EC 1.3.1.9
   But-2-enoyl-[acyl-carrier protein] + proton + Nicotinamide adenine dinucleotide - reduced → Butyryl-ACP (n-C4:0ACP) + Nicotinamide adenine dinucleotide  (cytosol)
   Genes: g.25881.CDS.1823

109. 3-oxoacyl-[acyl-carrier-protein] synthase (n-C6:0) (3OAS60), EC 2.3.1.41
   Butyryl-ACP (n-C4:0ACP) + proton + Malonyl-[acyl-carrier protein] → 3-Oxohexanoyl-[acyl-carrier protein] + acyl carrier protein + Carbon dioxide  (cytosol)
   Genes: ((g.25881.CDS.3131) and (g.25881.CDS.3088)) or ((g.25881.CDS.358))

110. 3-oxoacyl-[acyl-carrier-protein] reductase (n-C6:0) (3OAR60), EC 1.1.1.100
   3-Oxohexanoyl-[acyl-carrier protein] + proton + Nicotinamide adenine dinucleotide phosphate - reduced ⇌ (R)-3-Hydroxyhexanoyl-[acyl-carrier protein] + Nicotinamide adenine dinucleotide phosphate  (cytosol)
   Genes: g.25881.CDS.1307 or g.25881.CDS.638 or g.25881.CDS.543 or g.25881.CDS.3316

111. 3-hydroxyacyl-[acyl-carrier-protein] dehydratase (n-C6:0) (3HAD60), EC 4.2.1.59
   (R)-3-Hydroxyhexanoyl-[acyl-carrier protein] → Water + trans-Hex-2-enoyl-[acyl-carrier protein]  (cytosol)
   Genes: g.25881.CDS.3206

112. enoyl-[acyl-carrier-protein] reductase (NADH) (n-C6:0) (EAR60x), EC 1.3.1.9
   proton + Nicotinamide adenine dinucleotide - reduced + trans-Hex-2-enoyl-[acyl-carrier protein] → Hexanoyl-ACP (n-C6:0ACP) + Nicotinamide adenine dinucleotide  (cytosol)
   Genes: g.25881.CDS.1823

113. 3-oxoacyl-[acyl-carrier-protein] synthase (n-C8:0) (3OAS80), EC 2.3.1.41
   proton + Hexanoyl-ACP (n-C6:0ACP) + Malonyl-[acyl-carrier protein] → 3-Oxooctanoyl-[acyl-carrier protein] + acyl carrier protein + Carbon dioxide  (cytosol)
   Genes: ((g.25881.CDS.3131) and (g.25881.CDS.3088)) or ((g.25881.CDS.358))

114. 3-oxoacyl-[acyl-carrier-protein] reductase (n-C8:0) (3OAR80), EC 1.1.1.100
   3-Oxooctanoyl-[acyl-carrier protein] + proton + Nicotinamide adenine dinucleotide phosphate - reduced ⇌ (R)-3-Hydroxyoctanoyl-[acyl-carrier protein] + Nicotinamide adenine dinucleotide phosphate  (cytosol)
   Genes: g.25881.CDS.1307 or g.25881.CDS.543 or g.25881.CDS.638 or g.25881.CDS.3316

115. 3-hydroxyacyl-[acyl-carrier-protein] dehydratase (n-C8:0) (3HAD80), EC 4.2.1.59
   (R)-3-Hydroxyoctanoyl-[acyl-carrier protein] → Water + trans-Oct-2-enoyl-[acyl-carrier protein]  (cytosol)
   Genes: g.25881.CDS.3206

116. enoyl-[acyl-carrier-protein] reductase (NADH) (n-C8:0) (EAR80x), EC 1.3.1.9
   proton + Nicotinamide adenine dinucleotide - reduced + trans-Oct-2-enoyl-[acyl-carrier protein] → Nicotinamide adenine dinucleotide + Octanoyl-ACP (n-C8:0ACP)  (cytosol)
   Genes: g.25881.CDS.1823

117. 3-oxoacyl-[acyl-carrier-protein] synthase (n-C10:0) (3OAS100), EC 2.3.1.41
   proton + Malonyl-[acyl-carrier protein] + Octanoyl-ACP (n-C8:0ACP) → 3-Oxodecanoyl-[acyl-carrier protein] + acyl carrier protein + Carbon dioxide  (cytosol)
   Genes: ((g.25881.CDS.3088) and (g.25881.CDS.3131)) or ((g.25881.CDS.358))

118. 3-oxoacyl-[acyl-carrier-protein] reductase (n-C10:0) (3OAR100), EC 1.1.1.100
   3-Oxodecanoyl-[acyl-carrier protein] + proton + Nicotinamide adenine dinucleotide phosphate - reduced ⇌ (R)-3-Hydroxydecanoyl-[acyl-carrier protein] + Nicotinamide adenine dinucleotide phosphate  (cytosol)
   Genes: g.25881.CDS.1307 or g.25881.CDS.543 or g.25881.CDS.638 or g.25881.CDS.3316

119. 3-hydroxyacyl-[acyl-carrier-protein] dehydratase (n-C10:0) (3HAD100), EC 4.2.1.59
   (R)-3-Hydroxydecanoyl-[acyl-carrier protein] → Water + trans-Dec-2-enoyl-[acyl-carrier protein]  (cytosol)
   Genes: ((g.25881.CDS.3206)) or ((g.25881.CDS.3206))

120. enoyl-[acyl-carrier-protein] reductase (NADH) (n-C10:0) (EAR100x), EC 1.3.1.9
   proton + Nicotinamide adenine dinucleotide - reduced + trans-Dec-2-enoyl-[acyl-carrier protein] → Decanoyl-ACP (n-C10:0ACP) + Nicotinamide adenine dinucleotide  (cytosol)
   Genes: g.25881.CDS.1823

121. 3-oxoacyl-[acyl-carrier-protein] synthase (n-C12:0) (3OAS120), EC 2.3.1.41
   Decanoyl-ACP (n-C10:0ACP) + proton + Malonyl-[acyl-carrier protein] → 3-Oxododecanoyl-[acyl-carrier protein] + acyl carrier protein + Carbon dioxide  (cytosol)
   Genes: ((g.25881.CDS.3131) and (g.25881.CDS.3088)) or ((g.25881.CDS.358))

122. 3-oxoacyl-[acyl-carrier-protein] reductase (n-C12:0) (3OAR120), EC 1.1.1.100
   3-Oxododecanoyl-[acyl-carrier protein] + proton + Nicotinamide adenine dinucleotide phosphate - reduced ⇌ (R)-3-Hydroxydodecanoyl-[acyl-carrier protein] + Nicotinamide adenine dinucleotide phosphate  (cytosol)
   Genes: g.25881.CDS.1307 or g.25881.CDS.638 or g.25881.CDS.543 or g.25881.CDS.3316

123. 3-hydroxyacyl-[acyl-carrier-protein] dehydratase (n-C12:0) (3HAD120), EC 4.2.1.59
   (R)-3-Hydroxydodecanoyl-[acyl-carrier protein] → Water + trans-Dodec-2-enoyl-[acyl-carrier protein]  (cytosol)
   Genes: ((g.25881.CDS.3206)) or ((g.25881.CDS.3206))

124. enoyl-[acyl-carrier-protein] reductase (NADH) (n-C12:0) (EAR120x), EC 1.3.1.9
   proton + Nicotinamide adenine dinucleotide - reduced + trans-Dodec-2-enoyl-[acyl-carrier protein] → Dodecanoyl-ACP (n-C12:0ACP) + Nicotinamide adenine dinucleotide  (cytosol)
   Genes: g.25881.CDS.1823

125. 3-oxoacyl-[acyl-carrier-protein] synthase (n-C14:0) (3OAS140), EC 2.3.1.41
   Dodecanoyl-ACP (n-C12:0ACP) + proton + Malonyl-[acyl-carrier protein] → 3-Oxotetradecanoyl-[acyl-carrier protein] + acyl carrier protein + Carbon dioxide  (cytosol)
   Genes: ((g.25881.CDS.3131) and (g.25881.CDS.3088)) or ((g.25881.CDS.358))

126. 3-oxoacyl-[acyl-carrier-protein] reductase (n-C14:0) (3OAR140), EC 1.1.1.100
   3-Oxotetradecanoyl-[acyl-carrier protein] + proton + Nicotinamide adenine dinucleotide phosphate - reduced ⇌ (R)-3-Hydroxytetradecanoyl-[acyl-carrier protein] + Nicotinamide adenine dinucleotide phosphate  (cytosol)
   Genes: g.25881.CDS.1307 or g.25881.CDS.3316 or g.25881.CDS.543 or g.25881.CDS.638

127. 3-hydroxyacyl-[acyl-carrier-protein] dehydratase (n-C14:0) (3HAD140), EC 4.2.1.59
   (R)-3-Hydroxytetradecanoyl-[acyl-carrier protein] → Water + trans-Tetradec-2-enoyl-[acyl-carrier protein]  (cytosol)
   Genes: g.25881.CDS.3206

128. enoyl-[acyl-carrier-protein] reductase (NADH) (n-C14:0) (EAR140x), EC 1.3.1.9
   proton + Nicotinamide adenine dinucleotide - reduced + trans-Tetradec-2-enoyl-[acyl-carrier protein] → Myristoyl-ACP (n-C14:0ACP) + Nicotinamide adenine dinucleotide  (cytosol)
   Genes: g.25881.CDS.1823

129. 3-oxoacyl-[acyl-carrier-protein] synthase (n-C16:0) (3OAS160), EC 2.3.1.41
   proton + Malonyl-[acyl-carrier protein] + Myristoyl-ACP (n-C14:0ACP) → 3-Oxohexadecanoyl-[acyl-carrier protein] + acyl carrier protein + Carbon dioxide  (cytosol)
   Genes: ((g.25881.CDS.3088) and (g.25881.CDS.3131)) or ((g.25881.CDS.358))

130. 3-oxoacyl-[acyl-carrier-protein] reductase (n-C16:0) (3OAR160), EC 1.1.1.100
   3-Oxohexadecanoyl-[acyl-carrier protein] + proton + Nicotinamide adenine dinucleotide phosphate - reduced ⇌ R-3-hydroxypalmitoyl-[acyl-carrier protein] + Nicotinamide adenine dinucleotide phosphate  (cytosol)
   Genes: g.25881.CDS.543 or g.25881.CDS.3316 or g.25881.CDS.638 or g.25881.CDS.1307

131. 3-hydroxyacyl-[acyl-carrier-protein] dehydratase (n-C16:0) (3HAD160), EC 4.2.1.59
   R-3-hydroxypalmitoyl-[acyl-carrier protein] → Water + trans-Hexadec-2-enoyl-[acyl-carrier protein]  (cytosol)
   Genes: g.25881.CDS.3206

132. enoyl-[acyl-carrier-protein] reductase (NADH) (n-C16:0) (EAR160x), EC 1.3.1.9
   proton + Nicotinamide adenine dinucleotide - reduced + trans-Hexadec-2-enoyl-[acyl-carrier protein] → Nicotinamide adenine dinucleotide + Palmitoyl-ACP (n-C16:0ACP)  (cytosol)
   Genes: g.25881.CDS.1823

133. 3-oxoacyl-[acyl-carrier-protein] synthase (n-C18:0) (3OAS180), EC 2.3.1.41
   proton + Malonyl-[acyl-carrier protein] + Palmitoyl-ACP (n-C16:0ACP) → 3-Oxooctadecanoyl-[acyl-carrier protein] + acyl carrier protein + Carbon dioxide  (cytosol)
   Genes: (g.25881.CDS.3088) and (g.25881.CDS.3131)

134. 3-oxoacyl-[acyl-carrier-protein] reductase (n-C18:0) (3OAR180), EC 1.1.1.100
   3-Oxooctadecanoyl-[acyl-carrier protein] + proton + Nicotinamide adenine dinucleotide phosphate - reduced ⇌ (R)-3-Hydroxyoctadecanoyl-[acyl-carrier protein] + Nicotinamide adenine dinucleotide phosphate  (cytosol)
   Genes: g.25881.CDS.638 or g.25881.CDS.543 or g.25881.CDS.3316 or g.25881.CDS.1307

135. 3-hydroxyacyl-[acyl-carrier-protein] dehydratase (n-C18:0) (3HAD180), EC 4.2.1.59
   (R)-3-Hydroxyoctadecanoyl-[acyl-carrier protein] → Water + trans-octadec-2-enoyl-[acyl-carrier protein]  (cytosol)

136. enoyl-[acyl-carrier-protein] reductase (NADH) (n-C18:0) (EAR180x), EC 1.3.1.9
   proton + Nicotinamide adenine dinucleotide - reduced + trans-octadec-2-enoyl-[acyl-carrier protein] → Nicotinamide adenine dinucleotide + Octadecanoyl-ACP (n-C18:0ACP)  (cytosol)
   Genes: g.25881.CDS.1823